Metabolic pathways - Enhydra lutris kenyoni (northern sea otter) (part 10 of 14)
KEGG pathway elk01100
Organism: Enhydra lutris kenyoni (northern sea otter) (Eukaryotes > Animals > Mammals > Carnivora)
Projected from a reference pathway through KEGG orthologs, so not all of it need apply to this organism.

Further reactions:
  NAD+ <=> Nicotinamide. NAD+ + Histone N6-acetyl-L-lysine + H2O <=> Nicotinamide + Histone-L-lysine + O-Acetyl-ADP-ribose + H+ (R10633, EC 2.3.1.286). Catalysed by NAD-dependent protein deacetylase sirtuin 1: 111145159; NAD-dependent protein deacetylase sirtuin 2: 111161432; NAD-dependent protein deacetylase sirtuin 3: 111149798; NAD-dependent protein deacetylase/lipoamidase sirtuin 4: 111156525; NAD-dependent protein deacetylase sirtuin 5: 111156676; NAD-dependent protein deacetylase sirtuin 6: SIRT6 (111161831); NAD-dependent protein deacetylase sirtuin 7: 111160398.
  NAD+ <=> Nicotinamide. NAD+ + Protein N6-acetyl-L-lysine + H2O <=> Nicotinamide + Protein lysine + O-Acetyl-ADP-ribose + H+ (R10634, EC 2.3.1.286). Catalysed by NAD-dependent protein deacetylase sirtuin 1: 111145159; NAD-dependent protein deacetylase sirtuin 2: 111161432; NAD-dependent protein deacetylase sirtuin 3: 111149798; NAD-dependent protein deacetylase/lipoamidase sirtuin 4: 111156525; NAD-dependent protein deacetylase sirtuin 5: 111156676; NAD-dependent protein deacetylase sirtuin 6: SIRT6; NAD-dependent protein deacetylase sirtuin 7: 111160398.
  NAD+ <=> NADP+. NADPH + NAD+ + H+ <=> NADP+ + NADH + H+ (R13176, EC 7.1.1.1). Catalysed by proton-translocating NAD(P)+ transhydrogenase: 111141000.
  dGDP <=> dGTP. dGTP + Pyruvate <=> dGDP + Phosphoenolpyruvate (R01858, EC 2.7.1.40). Catalysed by pyruvate kinase: 111153359; pyruvate kinase isozymes R/L: 111138942.
  dGDP <=> dGMP. ATP + dGMP <=> ADP + dGDP (R02090, EC 2.7.4.8). Catalysed by guanylate kinase: 111139422.
  dCDP <=> dCMP. ATP + dCMP <=> ADP + dCDP (R01665, EC 2.7.4.14). Catalysed by UMP-CMP kinase: 111143056; UMP-CMP kinase 2, mitochondrial: 111154136.
  dCDP <=> dCMP. dCDP + H2O <=> dCMP + Orthophosphate (R01667, EC 3.6.1.12). Catalysed by dCTP diphosphatase: 111162272.
  Links Enzyme N6-(lipoyl)lysine + 4-Methyl-2-oxopentanoate and [Dihydrolipoyllysine-residue (2-methylpropanoyl)transferase] S-(3-methylbutanoyl)dihydrolipoyllysine. 4-Methyl-2-oxopentanoate + Enzyme N6-(lipoyl)lysine <=> [Dihydrolipoyllysine-residue (2-methylpropanoyl)transferase] S-(3-methylbutanoyl)dihydrolipoyllysine + CO2 (R01702, EC 1.2.4.4). Catalysed by 2-oxoisovalerate dehydrogenase E1 component subunit alpha: BCKDHA; 2-oxoisovalerate dehydrogenase E1 component subunit beta: 111147848.
  L-Arginine <=> N(omega)-Hydroxyarginine. L-Arginine + Oxygen + NADPH + H+ <=> N(omega)-Hydroxyarginine + NADP+ + H2O (R00558, EC 1.14.13.39). Catalysed by nitric-oxide synthase, brain: NOS1 (111156411); nitric-oxide synthase, inducible: 111151537; nitric-oxide synthase, endothelial: NOS3 (111154402).
  N(omega)-Hydroxyarginine <=> Nitric oxide. NADPH + 2 N(omega)-Hydroxyarginine + 2 Oxygen + H+ <=> NADP+ + 2 Nitric oxide + 2 L-Citrulline + 2 H2O (R00111, EC 1.14.13.39). Catalysed by nitric-oxide synthase, brain: NOS1; nitric-oxide synthase, inducible: 111151537; nitric-oxide synthase, endothelial: NOS3.
  4-Guanidinobutanoate <=> 4-Aminobutanoate. L-Arginine + 4-Aminobutanoate <=> L-Ornithine + 4-Guanidinobutanoate (R01989, EC 2.1.4.1). Catalysed by glycine amidinotransferase: 111160090.
  4-Aminobutanoate <=> Homocarnosine. ATP + L-Histidine + 4-Aminobutanoate <=> ADP + Orthophosphate + Homocarnosine (R01991, EC 6.3.2.11). Catalysed by carnosine synthase: 111149703.
  4-Aminobutanoate <=> Homocarnosine. Homocarnosine + H2O <=> 4-Aminobutanoate + L-Histidine (R01992, EC 3.4.13.18, 3.4.13.20). Catalysed by beta-Ala-His dipeptidase: 111154244; cytosolic nonspecific dipeptidase: 111154262.
  4-Guanidinobutanoate <=> 4-Aminobutanoate. 4-Guanidinobutanoate + H2O <=> 4-Aminobutanoate + Urea (R01990, EC 3.5.3.7). Catalysed by taurocyamine/4-guanidinobutanoate/3-guanidinopropanoate hydrolase: AGMAT (111154877).
  D-Arginine <=> 5-Guanidino-2-oxopentanoate. D-Arginine + H2O + Oxygen <=> 5-Guanidino-2-oxopentanoate + Ammonia + Hydrogen peroxide (R02923, EC 1.4.3.3). Catalysed by D-amino-acid oxidase: 111156521.
  L-Citrulline <=> L-Arginine. 2 L-Arginine + 4 Oxygen + 3 NADPH + 3 H+ <=> 2 Nitric oxide + 2 L-Citrulline + 3 NADP+ + 4 H2O (R00557, EC 1.14.13.39). Catalysed by nitric-oxide synthase, brain: NOS1; nitric-oxide synthase, inducible: 111151537; nitric-oxide synthase, endothelial: NOS3.
  Pyridoxal phosphate <=> Pyridoxamine phosphate. Pyridoxamine phosphate + H2O + Oxygen <=> Pyridoxal phosphate + Ammonia + Hydrogen peroxide (R00277, EC 1.4.3.5). Catalysed by pyridoxamine 5'-phosphate oxidase: 111151776.
  Pyridoxamine phosphate <=> Pyridoxamine. ATP + Pyridoxamine <=> ADP + Pyridoxamine phosphate (R02493, EC 2.7.1.35). Catalysed by pyridoxine kinase: 111155747.
  Pyridoxamine phosphate <=> Pyridoxamine. Pyridoxamine + Orthophosphate <=> Pyridoxamine phosphate + H2O (R02494, EC 3.1.3.74). Catalysed by pyridoxal phosphatase: PDXP; pyridoxal phosphate phosphatase PHOSPHO2: 111141350.
  D-Gluconic acid <=> D-Glucono-1,5-lactone. D-Glucono-1,5-lactone + H2O <=> D-Gluconic acid (R01519, EC 3.1.1.17). Catalysed by gluconolactonase: 111150589.
  D-Gluconic acid <=> 6-Phospho-D-gluconate. ATP + D-Gluconic acid <=> ADP + 6-Phospho-D-gluconate (R01737, EC 2.7.1.12). Catalysed by gluconokinase: IDNK (111153621).
  Tryptamine <=> Indole-3-acetaldehyde. Tryptamine + H2O + Oxygen <=> Indole-3-acetaldehyde + Ammonia + Hydrogen peroxide (R02173, EC 1.4.3.22, 1.4.3.4). Catalysed by monoamine oxidase: 111150422, 111150485; diamine oxidase: AOC1 (111154511).
  Pregnenolone <=> 3beta-Hydroxypregn-5-en-20-one sulfate. Pregnenolone + Sulfate <=> 3beta-Hydroxypregn-5-en-20-one sulfate + H2O (R08942, EC 3.1.6.2). Catalysed by steryl-sulfatase: 111157126.
  Pregnenolone <=> 3beta-Hydroxypregn-5-en-20-one sulfate. Pregnenolone + 3'-Phosphoadenylyl sulfate <=> 3beta-Hydroxypregn-5-en-20-one sulfate + Adenosine 3',5'-bisphosphate (R08978, EC 2.8.2.2). Catalysed by alcohol sulfotransferase: 111160811.
  17alpha-Hydroxyprogesterone <=> Androstenedione. 17alpha-Hydroxyprogesterone + [Reduced NADPH---hemoprotein reductase] + Oxygen <=> Androstenedione + Acetate + [Oxidized NADPH---hemoprotein reductase] + H2O (R08518, EC 1.14.14.32). Catalysed by steroid 17alpha-monooxygenase / 17alpha-hydroxyprogesterone deacetylase: 111145221.
  Androstenedione <=> 11beta-Hydroxyandrost-4-ene-3,17-dione. 2 Reduced adrenal ferredoxin + Androstenedione + Oxygen + 2 H+ <=> 11beta-Hydroxyandrost-4-ene-3,17-dione + 2 Oxidized adrenal ferredoxin + H2O (R02725, EC 1.14.15.4). Catalysed by steroid 11beta-monooxygenase: 111146729.
  11beta-Hydroxyandrost-4-ene-3,17-dione <=> Adrenosterone. 11beta-Hydroxyandrost-4-ene-3,17-dione + NADP+ <=> Adrenosterone + NADPH + H+ (R04758, EC 1.1.1.146). Catalysed by corticosteroid 11-beta-dehydrogenase isozyme 1: HSD11B1.
  Androstenedione <=> 5alpha-Androstane-3,17-dione. 5alpha-Androstane-3,17-dione + NADP+ <=> Androstenedione + NADPH + H+ (R10242, EC 1.3.1.22). Catalysed by 3-oxo-5-alpha-steroid 4-dehydrogenase 1: 111153410; 3-oxo-5-alpha-steroid 4-dehydrogenase 2: 111154190; 3-oxo-5-alpha-steroid 4-dehydrogenase 3 / polyprenol reductase: SRD5A3.
  5alpha-Androstane-3,17-dione <=> Dihydrotestosterone. 5alpha-Androstane-3,17-dione + NADPH + H+ <=> Dihydrotestosterone + NADP+ (R13220, EC 1.1.1.51, 1.1.1.64). Catalysed by aldo-keto reductase family 1 member C3: 111158636; testosterone 17beta-dehydrogenase (NADP+): HSD17B3.
  5alpha-Androstane-3,17-dione <=> Dihydrotestosterone. 5alpha-Androstane-3,17-dione + NADH + H+ <=> Dihydrotestosterone + NAD+ (R13221, EC 1.1.1.51). Catalysed by aldo-keto reductase family 1 member C3: 111158636.
  Androsterone <=> 5alpha-Androstane-3,17-dione. Androsterone + NAD+ <=> 5alpha-Androstane-3,17-dione + NADH + H+ (R02476, EC 1.1.1.239, 1.1.1.-). Catalysed by 17beta-estradiol 17-dehydrogenase / all-trans-retinol dehydrogenase (NAD+) / 3alpha(17beta)-hydroxysteroid dehydrogenase (NAD+): 111160200; 11-cis-retinol dehydrogenase / 3alpha-hydroxysteroid dehydrogenase: 111160231; retinol dehydrogenase / 3alpha-hydroxysteroid dehydrogenase: 111145615.
  Androsterone <=> Androsterone glucuronide. Androsterone + UDP-glucuronate <=> Androsterone glucuronide + UDP (R02478, EC 2.4.1.17). Catalysed by glucuronosyltransferase: 111148968, 111148985, 111149084, 111160562.
  Progesterone <=> 5beta-Pregnane-3,20-dione. 5beta-Pregnane-3,20-dione + Acceptor <=> Progesterone + Reduced acceptor (R02215, EC 1.3.99.6). Catalysed by 3-oxo-5-beta-steroid 4-dehydrogenase: 111152033.
  Progesterone <=> 11beta-Hydroxyprogesterone. Progesterone + 2 Reduced ferredoxin + Oxygen + 2 H+ <=> 11beta-Hydroxyprogesterone + 2 Oxidized ferredoxin + H2O (R02218, EC 1.14.15.4). Catalysed by steroid 11beta-monooxygenase: 111146729.
  11beta-Hydroxyprogesterone <=> Corticosterone. 11beta-Hydroxyprogesterone + [Reduced NADPH---hemoprotein reductase] + Oxygen <=> Corticosterone + [Oxidized NADPH---hemoprotein reductase] + H2O (R03849, EC 1.14.14.16). Catalysed by steroid 21-monooxygenase: 111152239.
  Progesterone <=> 5beta-Pregnane-3,20-dione. Progesterone + NADPH + H+ <=> 5beta-Pregnane-3,20-dione + NADP+ (R02219, EC 1.3.1.3). Catalysed by 3-oxo-5-beta-steroid 4-dehydrogenase: 111152033.
  Dehydroepiandrosterone <=> Dehydroepiandrosterone sulfate. Dehydroepiandrosterone sulfate + H2O <=> Dehydroepiandrosterone + Sulfate (R03404, EC 3.1.6.2). Catalysed by steryl-sulfatase: 111157126.
  Dehydroepiandrosterone <=> Dehydroepiandrosterone sulfate. 3'-Phosphoadenylyl sulfate + Dehydroepiandrosterone <=> Adenosine 3',5'-bisphosphate + Dehydroepiandrosterone sulfate (R03405, EC 2.8.2.2). Catalysed by alcohol sulfotransferase: 111160811.
  Estrone <=> Estrone 3-sulfate. 3'-Phosphoadenylyl sulfate + Estrone <=> Adenosine 3',5'-bisphosphate + Estrone 3-sulfate (R02350, EC 2.8.2.4). Catalysed by estrone sulfotransferase: 111149178.
  Estrone <=> Estradiol-17beta. Estradiol-17beta + NAD+ <=> Estrone + NADH + H+ (R02352, EC 1.1.1.51, 1.1.1.62). Catalysed by 17beta-estradiol 17-dehydrogenase: HSD17B1 (111151543); aldo-keto reductase family 1 member C3: 111158636; 17beta-estradiol 17-dehydrogenase / very-long-chain 3-oxoacyl-CoA reductase: 111149694; 17beta-estradiol 17-dehydrogenase / 3alpha(17beta)-hydroxysteroid dehydrogenase (NAD+): HSD17B2; 17beta-estradiol 17-dehydrogenase / all-trans-retinol dehydrogenase (NAD+) / 3alpha(17beta)-hydroxysteroid dehydrogenase (NAD+): 111160200; 17beta-estradiol 17-dehydrogenase / 3alpha(17beta)-hydroxysteroid dehydrogenase (NAD+) / 3-oxoacyl-[acyl-carrier protein] reductase alpha subunit: HSD17B8; 17beta-estradiol 17-dehydrogenase / 3beta-hydroxysteroid 3-dehydrogenase: HSD17B7.
  Estradiol-17beta <=> 19-Oxotestosterone. 19-Oxotestosterone + Oxygen + [Reduced NADPH---hemoprotein reductase] <=> Estradiol-17beta + Formate + [Oxidized NADPH---hemoprotein reductase] + H2O (R03087, EC 1.14.14.14). Catalysed by aromatase: 111138628.
  19-Oxotestosterone <=> 19-Hydroxytestosterone. 19-Hydroxytestosterone + [Reduced NADPH---hemoprotein reductase] + Oxygen <=> 19-Oxotestosterone + [Oxidized NADPH---hemoprotein reductase] + 2 H2O (R04761, EC 1.14.14.14). Catalysed by aromatase: 111138628.
  19-Hydroxytestosterone <=> Testosterone. Testosterone + [Reduced NADPH---hemoprotein reductase] + Oxygen <=> 19-Hydroxytestosterone + [Oxidized NADPH---hemoprotein reductase] + H2O (R02501, EC 1.14.14.14). Catalysed by aromatase: 111138628.
  Testosterone <=> Androstenediol. Testosterone + H+ + NADH <=> Androstenediol + NAD+ (R02499, EC 1.1.1.145, 5.3.3.1). Catalysed by 3beta-hydroxy-Delta5-steroid dehydrogenase / steroid Delta-isomerase: 111143436.
  Androstenediol <=> Dehydroepiandrosterone. Androstenediol + NAD+ <=> Dehydroepiandrosterone + NADH + H+ (R03406, EC 1.1.1.51). Catalysed by aldo-keto reductase family 1 member C3: 111158636.
  Androstenediol <=> Dehydroepiandrosterone. Androstenediol + NADP+ <=> Dehydroepiandrosterone + NADPH + H+ (R03407, EC 1.1.1.51). Catalysed by aldo-keto reductase family 1 member C3: 111158636.
  Estradiol-17beta <=> Estriol. Estradiol-17beta + H+ + Oxygen + NADPH <=> Estriol + NADP+ + H2O (R03089, EC 1.14.14.1). Catalysed by cytochrome P450 family 1 subfamily A1: 111153267.
  Estriol <=> 16alpha-Hydroxyestrone. Estriol + NAD+ <=> 16alpha-Hydroxyestrone + NADH + H+ (R04681, EC 1.1.1.62). Catalysed by 17beta-estradiol 17-dehydrogenase: HSD17B1; 17beta-estradiol 17-dehydrogenase / very-long-chain 3-oxoacyl-CoA reductase: 111149694; 17beta-estradiol 17-dehydrogenase / 3alpha(17beta)-hydroxysteroid dehydrogenase (NAD+): HSD17B2; 17beta-estradiol 17-dehydrogenase / all-trans-retinol dehydrogenase (NAD+) / 3alpha(17beta)-hydroxysteroid dehydrogenase (NAD+): 111160200; 17beta-estradiol 17-dehydrogenase / 3alpha(17beta)-hydroxysteroid dehydrogenase (NAD+) / 3-oxoacyl-[acyl-carrier protein] reductase alpha subunit: HSD17B8; 17beta-estradiol 17-dehydrogenase / 3beta-hydroxysteroid 3-dehydrogenase: HSD17B7.
  Estriol <=> 16alpha-Hydroxyestrone. Estriol + NADP+ <=> 16alpha-Hydroxyestrone + NADPH + H+ (R04682, EC 1.1.1.62). Catalysed by 17beta-estradiol 17-dehydrogenase: HSD17B1; 17beta-estradiol 17-dehydrogenase / very-long-chain 3-oxoacyl-CoA reductase: 111149694; 17beta-estradiol 17-dehydrogenase / 3alpha(17beta)-hydroxysteroid dehydrogenase (NAD+): HSD17B2; 17beta-estradiol 17-dehydrogenase / all-trans-retinol dehydrogenase (NAD+) / 3alpha(17beta)-hydroxysteroid dehydrogenase (NAD+): 111160200; 17beta-estradiol 17-dehydrogenase / 3alpha(17beta)-hydroxysteroid dehydrogenase (NAD+) / 3-oxoacyl-[acyl-carrier protein] reductase alpha subunit: HSD17B8; 17beta-estradiol 17-dehydrogenase / 3beta-hydroxysteroid 3-dehydrogenase: HSD17B7.
  Estrone <=> Estradiol-17beta. Estradiol-17beta + NADP+ <=> Estrone + NADPH + H+ (R02353, EC 1.1.1.51, 1.1.1.62). Catalysed by 17beta-estradiol 17-dehydrogenase: HSD17B1; aldo-keto reductase family 1 member C3: 111158636; 17beta-estradiol 17-dehydrogenase / very-long-chain 3-oxoacyl-CoA reductase: 111149694; 17beta-estradiol 17-dehydrogenase / 3alpha(17beta)-hydroxysteroid dehydrogenase (NAD+): HSD17B2; 17beta-estradiol 17-dehydrogenase / all-trans-retinol dehydrogenase (NAD+) / 3alpha(17beta)-hydroxysteroid dehydrogenase (NAD+): 111160200; 17beta-estradiol 17-dehydrogenase / 3alpha(17beta)-hydroxysteroid dehydrogenase (NAD+) / 3-oxoacyl-[acyl-carrier protein] reductase alpha subunit: HSD17B8; 17beta-estradiol 17-dehydrogenase / 3beta-hydroxysteroid 3-dehydrogenase: HSD17B7.
  Estrone <=> 16alpha-Hydroxyestrone. Estrone + H+ + Oxygen + NADPH <=> 16alpha-Hydroxyestrone + NADP+ + H2O (R02356, EC 1.14.14.1). Catalysed by cytochrome P450 family 3 subfamily A: 111145601, 111145602, 111145608.
  Thymidine <=> dTMP. ATP + Thymidine <=> ADP + dTMP (R01567, EC 2.7.1.21). Catalysed by thymidine kinase: TK2 (111152794), 111160359.
  dTMP <=> dTDP. dTDP + H2O <=> dTMP + Orthophosphate (R02092, EC 3.6.1.5). Catalysed by apyrase: 111145332, 111146334, 111159131.
  dTDP <=> dTTP. dTTP + H2O <=> dTDP + Orthophosphate (R02095, EC 3.6.1.5). Catalysed by apyrase: 111145332, 111146334, 111159131.
  dTTP <=> dTMP. dTTP + H2O <=> dTMP + Diphosphate (R11323, EC 3.6.1.9, 3.6.1.-). Catalysed by ectonucleotide pyrophosphatase/phosphodiesterase family member 1/3: 111147510, 111147804; putative bifunctional nucleoside triphosphate pyrophosphatase / methyltransferase: 111157121.
  Thymidine <=> dTMP. dTMP + H2O <=> Thymidine + Orthophosphate (R01569, EC 3.1.3.5, 3.1.3.89). Catalysed by 5'-nucleotidase: 111139273, 111143569, 111144716, 111154161, 111160332; 5'-deoxynucleotidase: HDDC2; 5'-nucleotidase: 111147462.
  iGb3-Cer + UDP-N-acetyl-D-galactosamine <=> iGb4-Cer. UDP-N-acetyl-D-galactosamine + iGb3-Cer <=> UDP + iGb4-Cer (R11321, EC 2.4.1.79). Catalysed by galactosylgalactosylglucosylceramide beta-D-acetylgalactosaminyltransferase: 111149669.
  iGb4-Cer + UDP-N-acetyl-D-galactosamine <=> (Gal)2 (GalNAc)2 (Glc)1 (Cer)1. UDP-N-acetyl-D-galactosamine + iGb4-Cer <=> UDP + G02977 (R11322, EC 2.4.1.88). Catalysed by globoside alpha-N-acetylgalactosaminyltransferase: 111146249.
  Thomsen-Friedenreich antigen <=> Sialyl T antigen. CMP-N-acetylneuraminate + Thomsen-Friedenreich antigen <=> CMP + Sialyl T antigen (R05913, EC 2.4.3.4). Catalysed by beta-galactoside alpha-2,3-sialyltransferase (sialyltransferase 4A): 111146617; beta-galactoside alpha-2,3-sialyltransferase (sialyltransferase 4B): 111152925.
  Sialyl T antigen <=> (Gal)1 (GalNAc)1 (Neu5Ac)2 (Ser/Thr)1. CMP-N-acetylneuraminate + Sialyl T antigen <=> CMP + G00027 (R05914, EC 2.4.3.3, 2.4.3.7). Catalysed by N-acetylgalactosaminide alpha-2,6-sialyltransferase (sialyltransferase 7C): 111143388; N-acetylgalactosaminide alpha-2,6-sialyltransferase (sialyltransferase 7D): 111146222; alpha-N-acetylgalactosaminide alpha-2,6-sialyltransferase (sialyltransferase 7A): 111160465; alpha-N-acetylgalactosaminide alpha-2,6-sialyltransferase (sialyltransferase 7B): 111160366.
  (GalNAc)1 (GlcNAc)1 (Ser/Thr)1 <=> (Gal)1 (GalNAc)1 (GlcNAc)1 (Ser/Thr)1. UDP-D-galactose + G00031 <=> UDP + G00032 (R07628, EC 2.4.1.-). Catalysed by beta-1,4-galactosyltransferase 5: 111141506.
  Biotin <=> Biotinyl-5'-AMP. ATP + Biotin <=> Diphosphate + Biotinyl-5'-AMP (R01074, EC 6.3.4.10, 6.3.4.11, 6.3.4.15, 6.3.4.9). Catalysed by biotin---protein ligase: 111155824.
  Biotinyl-5'-AMP <=> Holo-[carboxylase]. Biotinyl-5'-AMP + Apo-[carboxylase] <=> AMP + Holo-[carboxylase] (R05145, EC 6.3.4.10, 6.3.4.11, 6.3.4.15, 6.3.4.9). Catalysed by biotin---protein ligase: 111155824.
  HCO3- <=> CO2. HCO3- + H+ <=> CO2 + H2O (R10092, EC 4.2.1.1). Catalysed by carbonic anhydrase: 111142760, 111146216, 111146509, 111146637, 111146648, 111146666, 111152808, 111153075, 111153320, 111154841, CA8 (111155430), 111157098, 111157145, 111162082; carbonic anhydrase 2: 111146638; carbonic anhydrase 4: 111151729.
  Starch <=> alpha-D-Glucose. Starch + H2O <=> D-Glucose + Starch (R01790, EC 3.2.1.3). Catalysed by maltase-glucoamylase: MGAM, MGAM2.
  Starch <=> Dextrin. Starch <=> Dextrin + Maltose (R02112, EC 3.2.1.1). Catalysed by alpha-amylase: 111142811.
  Maltodextrin <=> Maltose. Maltodextrin + H2O <=> Maltose (R11262, EC 3.2.1.1). Catalysed by alpha-amylase: 111142811.
  Maltose <=> D-Glucose. Maltose + H2O <=> 2 D-Glucose (R00028, EC 3.2.1.20). Catalysed by maltase-glucoamylase: MGAM, MGAM2; lysosomal alpha-glucosidase: GAA; neutral alpha-glucosidase C: 111138887.
  S-Adenosyl-L-homocysteine <=> S-Adenosyl-L-methionine. S-Adenosyl-L-methionine + Glycine <=> S-Adenosyl-L-homocysteine + Sarcosine (R00367, EC 2.1.1.20). Catalysed by glycine N-methyltransferase: 111147599, 111147995.
  6-Pyruvoyltetrahydropterin <=> 6-Lactoyl-5,6,7,8-tetrahydropterin. 6-Lactoyl-5,6,7,8-tetrahydropterin + NADP+ <=> 6-Pyruvoyltetrahydropterin + NADPH + H+ (R04285, EC 1.1.1.184, 1.1.1.21). Catalysed by aldehyde reductase: 111152013; carbonyl reductase 1: 111155701, 111155789.
  6-Lactoyl-5,6,7,8-tetrahydropterin <=> Tetrahydrobiopterin. Tetrahydrobiopterin + NADP+ <=> 6-Lactoyl-5,6,7,8-tetrahydropterin + NADPH + H+ (R01813, EC 1.1.1.153). Catalysed by sepiapterin reductase: 111148133.
  Tetrahydrobiopterin <=> Dihydrobiopterin. Dihydrobiopterin + NADH + H+ <=> Tetrahydrobiopterin + NAD+ (R01793, EC 1.5.1.34). Catalysed by dihydropteridine reductase: 111148980.
  7,8-Dihydrobiopterin <=> Sepiapterin. 7,8-Dihydrobiopterin + NADP+ <=> Sepiapterin + NADPH + H+ (R02975, EC 1.1.1.153, 1.1.1.184). Catalysed by sepiapterin reductase: 111148133; carbonyl reductase 1: 111155701, 111155789.
  Tetrahydrobiopterin <=> Dihydrobiopterin. Dihydrobiopterin + NADPH + H+ <=> Tetrahydrobiopterin + NADP+ (R01794, EC 1.5.1.34). Catalysed by dihydropteridine reductase: 111148980.
  Tetrahydrobiopterin <=> 4a-Hydroxytetrahydrobiopterin. L-Phenylalanine + Tetrahydrobiopterin + Oxygen <=> L-Tyrosine + 4a-Hydroxytetrahydrobiopterin (R07211, EC 1.14.16.1). Catalysed by phenylalanine-4-hydroxylase: 111142182.
  4a-Hydroxytetrahydrobiopterin <=> Dihydrobiopterin. 4a-Hydroxytetrahydrobiopterin <=> Dihydrobiopterin + H2O (R04734, EC 4.2.1.96). Catalysed by 4a-hydroxytetrahydrobiopterin dehydratase: 111141232, 111145153.
  Tetrahydrobiopterin <=> 4a-Hydroxytetrahydrobiopterin. L-Tyrosine + Tetrahydrobiopterin + Oxygen <=> 3,4-Dihydroxy-L-phenylalanine + 4a-Hydroxytetrahydrobiopterin (R07212, EC 1.14.16.2). Catalysed by tyrosine 3-monooxygenase: 111149999.
  Tetrahydrobiopterin <=> 4a-Hydroxytetrahydrobiopterin. L-Tryptophan + Tetrahydrobiopterin + Oxygen <=> 5-Hydroxy-L-tryptophan + 4a-Hydroxytetrahydrobiopterin (R07213, EC 1.14.16.4). Catalysed by tryptophan 5-monooxygenase: 111142174, 111150060.
  Tetrahydrobiopterin <=> 6-(1'-Hydroxy-2'-oxopropyl)-tetrahydropterin. Tetrahydrobiopterin + NADP+ <=> 6-(1'-Hydroxy-2'-oxopropyl)-tetrahydropterin + NADPH + H+ (R11764, EC 1.1.1.21). Catalysed by aldehyde reductase: 111152013.
  6-(1'-Hydroxy-2'-oxopropyl)-tetrahydropterin <=> 6-Pyruvoyltetrahydropterin. 6-(1'-Hydroxy-2'-oxopropyl)-tetrahydropterin + NADP+ <=> 6-Pyruvoyltetrahydropterin + NADPH + H+ (R11763, EC 1.1.1.153, 1.1.1.213). Catalysed by sepiapterin reductase: 111148133; aldo-keto reductase family 1 member C3: 111158636.
  Tetrahydrobiopterin <=> 7,8-Dihydrobiopterin. Tetrahydrobiopterin + NADP+ <=> 7,8-Dihydrobiopterin + NADPH + H+ (R11765, EC 1.5.1.3). Catalysed by dihydrofolate reductase: 111148259.
  Naringenin <=> Naringenin 7-O-beta-D-glucoside. Naringenin 7-O-beta-D-glucoside + H2O <=> Naringenin + beta-D-Glucose (R13081, EC 3.2.1.21). Catalysed by beta-glucosidase: 111149295.
  N-Acetylneuraminate <=> N-Acetyl-D-mannosamine. N-Acetylneuraminate <=> N-Acetyl-D-mannosamine + Pyruvate (R01811, EC 4.1.3.3). Catalysed by N-acetylneuraminate lyase: 111150727.
  Tyramine <=> 4-Hydroxyphenylacetaldehyde. Tyramine + H2O + Oxygen <=> 4-Hydroxyphenylacetaldehyde + Ammonia + Hydrogen peroxide (R02382, EC 1.4.3.21, 1.4.3.4). Catalysed by monoamine oxidase: 111150422, 111150485; primary-amine oxidase: AOC2, AOC3, 111151490.
  Very-long-chain acyl-CoA <=> Very-long-chain trans-2,3-dehydroacyl-CoA. Very-long-chain acyl-CoA + NADP+ <=> Very-long-chain trans-2,3-dehydroacyl-CoA + NADPH + H+ (R10828, EC 1.3.1.93). Catalysed by very-long-chain enoyl-CoA reductase: 111162454.
  1,3-Diaminopropane <=> 3-Aminopropanal. 1,3-Diaminopropane + Oxygen + H2O <=> 3-Aminopropanal + Ammonia + Hydrogen peroxide (R03139, EC 1.4.3.21). Catalysed by primary-amine oxidase: AOC2, AOC3, 111151490.
  (S)-4-Hydroxymandelonitrile <=> Dhurrin. Dhurrin + H2O <=> (S)-4-Hydroxymandelonitrile + beta-D-Glucose (R10035, EC 3.2.1.21). Catalysed by beta-glucosidase: 111149295.
  Sphinganine <=> Sphinganine 1-phosphate. ATP + Sphinganine <=> ADP + Sphinganine 1-phosphate (R02976, EC 2.7.1.91). Catalysed by sphingosine kinase: 111160330, 111160728.
  Sphinganine 1-phosphate <=> Ethanolamine phosphate. Sphinganine 1-phosphate <=> Ethanolamine phosphate + Hexadecanal (R02464, EC 4.1.2.27). Catalysed by sphinganine-1-phosphate aldolase: 111145250.
  Ethanolamine phosphate <=> Acetaldehyde. Ethanolamine phosphate + H2O <=> Acetaldehyde + Ammonia + Orthophosphate (R00748, EC 4.2.3.2). Catalysed by ethanolamine-phosphate phospho-lyase: 111156342.
  Sphinganine <=> Dihydroceramide. Dihydroceramide + H2O <=> Fatty acid + Sphinganine (R06518, EC 3.5.1.23). Catalysed by dihydroceramidase: 111140081; acid ceramidase: 111144609; neutral ceramidase: 111145321.
  Sphinganine <=> Sphinganine 1-phosphate. Sphinganine 1-phosphate + H2O <=> Sphinganine + Orthophosphate (R06520, EC 3.1.3.4). Catalysed by phospholipid phosphatase: 111142827, 111143080, 111156867, 111161764; sphingosine-1-phosphate phosphatase 1: 111161192; sphingosine-1-phosphate phosphotase 2: 111138525.
  Phytosphingosine <=> Phytoceramide. Phytoceramide + H2O <=> Fatty acid + Phytosphingosine (R06528, EC 3.5.1.23). Catalysed by acid ceramidase: 111144609; neutral ceramidase: 111145321.
  N-Acylsphingosine <=> Ceramide 1-phosphate. ATP + N-Acylsphingosine <=> ADP + Ceramide 1-phosphate (R01495, EC 2.7.1.138). Catalysed by ceramide kinase: 111157462.
  N-Acylsphingosine <=> Sphingosine. Acyl-CoA + Sphingosine <=> CoA + N-Acylsphingosine (R01496, EC 2.3.1.291, 2.3.1.297, 2.3.1.298, 2.3.1.299). Catalysed by sphingoid base N-stearoyltransferase: 111144244; sphingoid base N-palmitoyltransferase: 111145572, 111157957; very-long-chain ceramide synthase: 111161793, 111162066; very-long-chain ceramide synthase / ultra-long-chain ceramide synthase: 111152682.
  Sphingosine <=> Psychosine. UDP-alpha-D-galactose + Sphingosine <=> UDP + Psychosine (R01928, EC 2.4.1.47). Catalysed by ceramide galactosyltransferase: 111156987.
  Sphingosine <=> Sphingosine 1-phosphate. Sphingosine 1-phosphate + H2O <=> Sphingosine + Orthophosphate (R06521, EC 3.1.3.4). Catalysed by phospholipid phosphatase: 111142827, 111143080, 111156867, 111161764; sphingosine-1-phosphate phosphatase 1: 111161192; sphingosine-1-phosphate phosphotase 2: 111138525.
  Sphingosine <=> Psychosine. Psychosine + H2O <=> D-Galactose + Sphingosine (R13179, EC 3.2.1.46). Catalysed by galactosylceramidase: 111148622.
  N-Acylsphingosine <=> Glucosylceramide. Glucosylceramide + H2O <=> D-Glucose + N-Acylsphingosine (R01498, EC 3.2.1.45). Catalysed by glucosylceramidase: GBA1 (111138892); non-lysosomal glucosylceramidase: 111146278.
  N-Acylsphingosine <=> Sphingomyelin. Sphingomyelin + H2O <=> N-Acylsphingosine + Choline phosphate (R02541, EC 3.1.4.12). Catalysed by sphingomyelin phosphodiesterase: 111159436; sphingomyelin phosphodiesterase 2: 111158286; sphingomyelin phosphodiesterase 3: 111153026; sphingomyelin phosphodiesterase 4: 111142501; ectonucleotide pyrophosphatase/phosphodiesterase family member 7: 111156273, 111160441.
  N-Acylsphingosine <=> Galactosylceramide. Galactosylceramide + H2O <=> D-Galactose + N-Acylsphingosine (R03617, EC 3.2.1.46). Catalysed by galactosylceramidase: 111148622.
  Galactosylceramide <=> GM4. Galactosylceramide + N-Acetylneuraminate <=> GM4 + H2O (R04018, EC 3.2.1.18). Catalysed by sialidase-1: 111152263; sialidase-2/3/4: 111144010, 111145777, 111159449.
  Galactosylceramide <=> Sulfatide. Sulfatide + H2O <=> Galactosylceramide + Sulfate (R04856, EC 3.1.6.8). Catalysed by arylsulfatase A: 111157535.
  N-Acylsphingosine <=> Ceramide 1-phosphate. Ceramide 1-phosphate + H2O <=> N-Acylsphingosine + Orthophosphate (R06522, EC 3.1.3.4). Catalysed by phospholipid phosphatase: 111142827, 111143080, 111156867, 111161764; sphingosine-1-phosphate phosphatase 1: 111161192; sphingosine-1-phosphate phosphotase 2: 111138525.
  N-Acylsphingosine <=> Sphingomyelin. N-Acylsphingosine + Phosphatidylcholine <=> Sphingomyelin + 1,2-Diacyl-sn-glycerol (R08969, EC 2.7.8.27). Catalysed by sphingomyelin synthase / ceramide phosphoethanolamine synthase / phosphatidylethanolamine phospholipase C: 111145303, 111157064.
  S-(Hydroxymethyl)glutathione <=> S-Formylglutathione. S-(Hydroxymethyl)glutathione + NAD+ <=> S-Formylglutathione + NADH + H+ (R06983, EC 1.1.1.284). Catalysed by S-(hydroxymethyl)glutathione dehydrogenase / alcohol dehydrogenase: 111153791.
  S-Formylglutathione <=> Formate. S-Formylglutathione + H2O <=> Formate + Glutathione (R00527, EC 3.1.2.12). Catalysed by S-formylglutathione hydrolase: 111146910.
  (GlcNAc)2 (Man)5 (Asn)1 <=> (GlcNAc)3 (Man)5 (Asn)1. UDP-N-acetyl-D-glucosamine + G00012 <=> UDP + G00013 (R05983, EC 2.4.1.101). Catalysed by alpha-1,3-mannosyl-glycoprotein beta-1,2-N-acetylglucosaminyltransferase: MGAT1 (111139634).
  (GalNAc)2 (GlcA)1 (S)2 <=> DWA-2. G12336 + H2O <=> DWA-2 + N-Acetylgalactosamine 4-sulfate (R07825, EC 3.2.1.35). Catalysed by hyaluronoglucosaminidase: HYAL3, HYAL1, HYAL2, 111151847, 111151911, 111151913, 111152116.
  Molybdoenzyme molybdenum cofactor <=> Thio-molybdenum cofactor. Molybdoenzyme molybdenum cofactor + L-Cysteine + Reduced acceptor + H+ <=> Thio-molybdenum cofactor + L-Alanine + H2O + Acceptor (R11583, EC 2.8.1.9). Catalysed by molybdenum cofactor sulfurtransferase: 111142621.
  Dopamine <=> 3,4-Dihydroxyphenylacetaldehyde. Dopamine + H2O + Oxygen <=> 3,4-Dihydroxyphenylacetaldehyde + Ammonia + Hydrogen peroxide (R04300, EC 1.4.3.21, 1.4.3.4). Catalysed by monoamine oxidase: 111150422, 111150485; primary-amine oxidase: AOC2, AOC3, 111151490.
  Dopamine <=> 3-Methoxytyramine. S-Adenosyl-L-methionine + Dopamine <=> S-Adenosyl-L-homocysteine + 3-Methoxytyramine (R04301, EC 2.1.1.6). Catalysed by catechol O-methyltransferase: 111142576, 111159337.
